# Cardiolipin Biosynthesis CL(18:2(9Z,12Z)/20:2(11Z,14Z)/22:6(4Z,7Z,10Z,13Z,16Z,19Z)/20:4(5Z,8Z,11Z,14Z)) (SMP0296174)

Organism: Mus musculus
Category: Metabolite Pathway / Metabolic

## Summary
Cardiolipin (CL) is an important component of the inner mitochondrial membrane where it constitutes about 20% of the total lipid composition. It is essential for the optimal function of numerous enzymes that are involved in mitochondrial energy metabolism (Wikipedia). Cardiolipin biosynthesis occurs mainly in the mitochondria, but there also exists an alternative synthesis route for CDP-diacylglycerol that takes place in the endoplasmic reticulum. This second route may supplement this pathway. All membrane-localized enzymes are coloured dark green in the image. First, dihydroxyacetone phosphate (or glycerone phosphate) from glycolysis is used by the cytosolic enzyme glycerol-3-phosphate dehydrogenase [NAD(+)] to synthesize sn-glycerol 3-phosphate. Second, the mitochondrial outer membrane enzyme glycerol-3-phosphate acyltransferase esterifies an acyl-group to the sn-1 position of sn-glycerol 3-phosphate to form 1-acyl-sn-glycerol 3-phosphate (lysophosphatidic acid or LPA). Third, the enzyme 1-acyl-sn-glycerol-3-phosphate acyltransferase converts LPA into phosphatidic acid (PA or 1,2-diacyl-sn-glycerol 3-phosphate) by esterifying an acyl-group to the sn-2 position of the glycerol backbone. PA is then transferred to the inner mitochondrial membrane to continue cardiolipin synthesis. Fourth, magnesium-dependent phosphatidate cytidylyltransferase catalyzes the conversion of PA into CDP-diacylglycerol. Fifth, CDP-diacylglycerol--glycerol-3-phosphate 3-phosphatidyltransferase synthesizes phosphatidylglycerophosphate (PGP). Sixth, phosphatidylglycerophosphatase and protein-tyrosine phosphatase dephosphorylates PGP to form phosphatidylglycerol (PG). Last, cardiolipin synthase catalyzes the synthesis of cardiolipin by transferring a phosphatidyl group from a second CDP-diacylglycerol to PG. It requires a divalent metal cation cofactor.

## Reactions among these elements
1. Dihydroxyacetone phosphate + NADH => Glycerol 3-phosphate + NAD; enzyme: Glycerol-3-phosphate dehydrogenase [NAD(+)], cytoplasmic (Gpd1)
2. Linoleoyl-CoA + Glycerol 3-phosphate => Coenzyme A + LysoPA(18:2(9Z,12Z)/0:0); enzyme: Glycerol-3-phosphate acyltransferase (Gpam), glycerol-3-phosphate acyltransferase
3. LysoPA(18:2(9Z,12Z)/0:0) + Eicosadienoyl-CoA => Coenzyme A + PA(18:2(9Z,12Z)/20:2(11Z,14Z)); enzyme: 1-Acyl-sn-glycerol-3-phosphate acyltransferase epsilon

## Proteins
Glycerol-3-phosphate dehydrogenase [NAD(+)], cytoplasmic (Gpd1, P13707); Glycerol-3-phosphate dehydrogenase [NAD(+)], cytoplasmic (Gpd1, Q5DTS5); 1-Acyl-sn-glycerol-3-phosphate acyltransferase epsilon (Agpat5, Q9D1E8); 1-acyl-sn-glycerol-3-phosphate acyltransferase epsilon (Agpat5, Q8CGN6); Phosphatidate cytidylyltransferase 2 (Cds2, Q99L43); Phosphatidate cytidylyltransferase 2 (Cds2, Q6NSU1); CDP-diacylglycerol--glycerol-3-phosphate 3-phosphatidyltransferase, mitochondrial (Pgs1, Q8BHF7); CDP-diacylglycerol--glycerol-3-phosphate 3-phosphatidyltransferase, mitochondrial (Pgs1, Q8R4R7); Phosphatidylglycerophosphatase and protein-tyrosine phosphatase 1 (Ptpmt1, Q66GT5); Phosphatidylglycerophosphatase and protein-tyrosine phosphatase 1 (Ptpmt1, Q9D622); Glycerol-3-phosphate acyltransferase; Cardiolipin synthase

## Genes in the diagram
Gpam, Crls1

## Metabolites
CDP-DG(22:6(4Z,7Z,10Z,13Z,16Z,19Z)/20:4(5Z,8Z,11Z,14Z)); Coenzyme A; Cytidine monophosphate; Cytidine triphosphate; Dihydroxyacetone phosphate; Eicosadienoyl-CoA; Glycerol 3-phosphate; Hydrogen Ion; Linoleoyl-CoA; LysoPA(18:2(9Z,12Z)/0:0); NAD; NADH; PA(18:2(9Z,12Z)/20:2(11Z,14Z)); PG(16:0/16:0); Phosphate; Pyrophosphate; Water

## References
PMID 3027100, PMID 3755721, PMID 3015943, PMID 1721057, PMID 16682971, PMID 16141072